Sulfur metabolism in Corynebacterium glucuronolyticum ATCC 51867
Subsystem of AGORA2 Corynebacterium glucuronolyticum ATCC 51867, a genome-scale metabolic model of Corynebacterium glucuronolyticum ATCC 51867, version 2.01. It holds 6 reactions and 8 genes.

- Menaquinol 8 + Phosphoadenosine phosphosulfate => 2 H+ + Menaquinone 8 + adenosine 3,5-bismonophosphate(4-) + Sulfite in the cytosol. Adenosine phosphosulfate reductase (Menaquinol) (EC 1.8.4.8), encoded by 548477.4.peg.87.
- 3 Oxidized ferredoxin + 3 H2O + Hydrogen sulfide <=> 3 Reduced ferredoxin + 2 H+ + Sulfite in the cytosol. Sulfite reductase (ferredoxin) (EC 1.8.7.1), encoded by g.2213.peg.2149.
- 2 Reduced glutathione + thiosulfate(2-) <=> Oxidized glutathione + Hydrogen sulfide + Sulfite in the cytosol. Thiosulfate thiol sulfurtransferase, encoded by g.2213.peg.1083.
- ATP + GTP + H2O + sulfate => 5-adenylyl sulfate(2-) + GDP + phosphate + Diphosphate in the cytosol. Sulfate adenyltransferase (EC 2.7.7.4), encoded by 548477.4.peg.88 or 548477.4.peg.89.
- H2O + Phosphoadenosine phosphosulfate + Reduced thioredoxin => AMP + 2 H+ + phosphate + Sulfite + Oxidized thioredoxin in the cytosol. AMP,sulfite:thioredoxin-disulfide oxidoreductase(adenosine-5-phosphosulfate-forming) (EC 1.8.4.10), encoded by g.2213.peg.2347 and g.2213.peg.2347.
- H+ + NADPH + Oxidized thioredoxin <=> NADP+ + Reduced thioredoxin in the cytosol. Thioredoxin reductase (EC 1.8.1.9), encoded by g.2213.peg.5 or g.2213.peg.707.